Pathway: Biosynthesis of cofactors - Mytilus californianus (California mussel)
KEGG pathway mcaf01240
Organism: Mytilus californianus (California mussel) (Eukaryotes > Animals > other Protostomes > Mollusks)
Projected from a reference pathway through KEGG orthologs, so not all of it need apply to this organism.
Class: Pathway map

Ubiquinone biosynthesis, eukaryotes, 4-hydroxybenzoate + polyprenyl-PP => ubiquinone (module M00128, complete in this genome)
Step 1: 4-Hydroxybenzoate + all-trans-Polyprenyl diphosphate => 4-Hydroxy-3-polyprenylbenzoate. all-trans-Polyprenyl diphosphate + 4-Hydroxybenzoate <=> 4-Hydroxy-3-polyprenylbenzoate + Diphosphate (R05000, EC 2.5.1.39). Catalysed by 4-hydroxybenzoate polyprenyltransferase: 127705705.
Step 2: 4-Hydroxy-3-polyprenylbenzoate => 3,4-Dihydroxy-5-polyprenylbenzoate. 4-Hydroxy-3-polyprenylbenzoate + 2 Reduced [2Fe-2S] ferredoxin + Oxygen + 2 H+ <=> 3,4-Dihydroxy-5-polyprenylbenzoate + 2 Oxidized [2Fe-2S] ferredoxin + H2O (R08770, EC 1.14.15.45). Catalysed by 4-hydroxy-3-polyprenylbenzoate 5-hydroxylase / 2-methoxy-6-polyprenylphenol 4-hydroxylase: 127738104.
Step 3: 3,4-Dihydroxy-5-polyprenylbenzoate => 3-Methoxy-4-hydroxy-5-polyprenylbenzoate. 3,4-Dihydroxy-5-polyprenylbenzoate + S-Adenosyl-L-methionine <=> 3-Methoxy-4-hydroxy-5-polyprenylbenzoate + S-Adenosyl-L-homocysteine (R08771, EC 2.1.1.114). Catalysed by polyprenyldihydroxybenzoate methyltransferase / 3-demethylubiquinol 3-O-methyltransferase: 127724301.
Step 4: 3-Methoxy-4-hydroxy-5-polyprenylbenzoate => 2-Polyprenyl-6-methoxyphenol. 3-Methoxy-4-hydroxy-5-polyprenylbenzoate <=> 2-Polyprenyl-6-methoxyphenol + CO2 (R08772, EC 4.1.1.130). Catalysed by 4-hydroxy-3-methoxy-5-polyprenylbenzoate decarboxylase: 127720443.
Step 5: 2-Polyprenyl-6-methoxyphenol => 2-Methoxy-6-all-trans-polyprenyl-1,4-benzoquinol. 2-Polyprenyl-6-methoxyphenol + 2 Reduced [2Fe-2S] ferredoxin + Oxygen + 2 H+ <=> 2-Methoxy-6-all-trans-polyprenyl-1,4-benzoquinol + 2 Oxidized [2Fe-2S] ferredoxin + H2O (R13426, EC 1.14.15.46). Catalysed by 4-hydroxy-3-polyprenylbenzoate 5-hydroxylase / 2-methoxy-6-polyprenylphenol 4-hydroxylase: 127738104.
Step 6: 2-Methoxy-6-all-trans-polyprenyl-1,4-benzoquinol => 5-Methoxy-2-methyl-3-(all-trans-polyprenyl)benzene-1,4-diol. S-Adenosyl-L-methionine + 2-Methoxy-6-all-trans-polyprenyl-1,4-benzoquinol <=> S-Adenosyl-L-homocysteine + 5-Methoxy-2-methyl-3-(all-trans-polyprenyl)benzene-1,4-diol (R09737, EC 2.1.1.201). Catalysed by 2-methoxy-6-polyprenyl-1,4-benzoquinol methylase: 127711430.
Step 7: 5-Methoxy-2-methyl-3-(all-trans-polyprenyl)benzene-1,4-diol => 2-Polyprenyl-3-methyl-6-methoxy-1,4-benzoquinone. Reaction R13456. No gene is listed for this step.
Step 8: 2-Polyprenyl-3-methyl-6-methoxy-1,4-benzoquinone => 2-Polyprenyl-3-methyl-5-hydroxy-6-methoxy-1,4-benzoquinone. 2-Polyprenyl-3-methyl-6-methoxy-1,4-benzoquinone + NADH + Oxygen <=> 2-Polyprenyl-3-methyl-5-hydroxy-6-methoxy-1,4-benzoquinone + NAD+ + H2O (R13408, EC 1.14.13.253). Catalysed by 3-demethoxyubiquinone 3-hydroxylase (NADH): 127709306.
Step 9: 2-Polyprenyl-3-methyl-5-hydroxy-6-methoxy-1,4-benzoquinone => Ubiquinone. 2-Polyprenyl-3-methyl-5-hydroxy-6-methoxy-1,4-benzoquinone + S-Adenosyl-L-methionine <=> Ubiquinone + S-Adenosyl-L-homocysteine (R08781, EC 2.1.1.64). Catalysed by polyprenyldihydroxybenzoate methyltransferase / 3-demethylubiquinol 3-O-methyltransferase: 127724301.

Adenine ribonucleotide biosynthesis, IMP => ADP,ATP (module M00049, complete in this genome)
Step 1: IMP => N6-(1,2-Dicarboxyethyl)-AMP. GTP + IMP + L-Aspartate <=> GDP + Orthophosphate + N6-(1,2-Dicarboxyethyl)-AMP (R01135, EC 6.3.4.4). Catalysed by adenylosuccinate synthase: 127698964.
Step 2: N6-(1,2-Dicarboxyethyl)-AMP => AMP. N6-(1,2-Dicarboxyethyl)-AMP <=> Fumarate + AMP (R01083, EC 4.3.2.2). Catalysed by adenylosuccinate lyase: 127728390.
Step 3: AMP => ADP. ATP + AMP <=> 2 ADP (R00127, EC 2.7.4.3). Catalysed by adenylate kinase: 127698733, 127723652, 127729233; adenylate kinase: 127736025; adenylate/nucleoside-diphosphate kinase: 127725428. Alternatively: Nucleoside triphosphate + AMP <=> NDP + ADP (R00333, EC 2.7.4.10). Catalysed by nucleoside-triphosphate--adenylate kinase: 127731262.
Step 4: ADP => ATP. ATP + NDP <=> ADP + Nucleoside triphosphate (R00331, EC 2.7.4.6). Catalysed by nucleoside-diphosphate kinase: 127726221, 127737942, 127738619; adenylate/nucleoside-diphosphate kinase: 127725428.

C1-unit interconversion, eukaryotes (module M00141, complete in this genome)
Step 1: Tetrahydrofolate => 5,10-Methylenetetrahydrofolate. 5,10-Methylenetetrahydrofolate + Glycine + H2O <=> Tetrahydrofolate + L-Serine (R00945, EC 2.1.2.1). Catalysed by glycine hydroxymethyltransferase: 127708574, 127728207.
Step 2: 5,10-Methylenetetrahydrofolate <=> 5,10-Methenyltetrahydrofolate. 5,10-Methylenetetrahydrofolate + NADP+ <=> 5,10-Methenyltetrahydrofolate + NADPH (R01220, EC 1.5.1.5). Catalysed by methylenetetrahydrofolate dehydrogenase (NADP+) / methenyltetrahydrofolate cyclohydrolase / formyltetrahydrofolate synthetase: 127732714. Alternatively: 5,10-Methylenetetrahydrofolate + NAD+ <=> 5,10-Methenyltetrahydrofolate + NADH (R01218, EC 1.5.1.15). Catalysed by methylenetetrahydrofolate dehydrogenase(NAD+) / 5,10-methenyltetrahydrofolate cyclohydrolase: 127707629.
Step 3: 5,10-Methenyltetrahydrofolate <=> 10-Formyltetrahydrofolate. 5,10-Methenyltetrahydrofolate + H2O <=> 10-Formyltetrahydrofolate + H+ (R01655, EC 3.5.4.9). Catalysed by methylenetetrahydrofolate dehydrogenase (NADP+) / methenyltetrahydrofolate cyclohydrolase / formyltetrahydrofolate synthetase: 127732714; methylenetetrahydrofolate dehydrogenase(NAD+) / 5,10-methenyltetrahydrofolate cyclohydrolase: 127707629.
Step 4: 10-Formyltetrahydrofolate => Tetrahydrofolate. Tetrahydrofolate + Formate + ATP <=> ADP + Orthophosphate + 10-Formyltetrahydrofolate (R00943, EC 6.3.4.3). Catalysed by methylenetetrahydrofolate dehydrogenase (NADP+) / methenyltetrahydrofolate cyclohydrolase / formyltetrahydrofolate synthetase: 127732714.

Coenzyme A biosynthesis, pantothenate => CoA (module M00120, complete in this genome)
Step 1: Pantothenate => D-4'-Phosphopantothenate. ATP + Pantothenate <=> ADP + D-4'-Phosphopantothenate (R03018, EC 2.7.1.33). Catalysed by type II pantothenate kinase: 127734849.
Step 2: D-4'-Phosphopantothenate => (R)-4'-Phosphopantothenoyl-L-cysteine. ATP + D-4'-Phosphopantothenate + L-Cysteine <=> AMP + Diphosphate + (R)-4'-Phosphopantothenoyl-L-cysteine (R04230, EC 6.3.2.51). Catalysed by phosphopantothenate---cysteine ligase (ATP): 127727876.
Step 3: (R)-4'-Phosphopantothenoyl-L-cysteine => Pantetheine 4'-phosphate. (R)-4'-Phosphopantothenoyl-L-cysteine <=> Pantetheine 4'-phosphate + CO2 (R03269, EC 4.1.1.36). Catalysed by phosphopantothenoylcysteine decarboxylase: 127735206.
Step 4: Pantetheine 4'-phosphate => Dephospho-CoA. ATP + Pantetheine 4'-phosphate <=> Diphosphate + Dephospho-CoA (R03035, EC 2.7.7.3). Catalysed by phosphopantetheine adenylyltransferase / dephospho-CoA kinase: 127728520.
Step 5: Dephospho-CoA => CoA. ATP + Dephospho-CoA <=> ADP + CoA (R00130, EC 2.7.1.24). Catalysed by phosphopantetheine adenylyltransferase / dephospho-CoA kinase: 127728520.

Glutathione biosynthesis, glutamate => glutathione (module M00118, complete in this genome)
Step 1: L-Glutamate => gamma-L-Glutamyl-L-cysteine. ATP + L-Glutamate + L-Cysteine <=> ADP + Orthophosphate + gamma-L-Glutamyl-L-cysteine (R00894, EC 6.3.2.2). Catalysed by glutamate---cysteine ligase catalytic subunit: 127715761; glutamate---cysteine ligase regulatory subunit: 127729496.
Step 2: gamma-L-Glutamyl-L-cysteine => Glutathione. ATP + gamma-L-Glutamyl-L-cysteine + Glycine <=> ADP + Orthophosphate + Glutathione (R00497, EC 6.3.2.3). Catalysed by glutathione synthase: 127702629.

Lipoic acid biosynthesis, eukaryotes, octanoyl-ACP => dihydrolipoyl-H (module M00882, complete in this genome)
Step 1: Octanoyl-[acp] => [Glycine cleavage system H]-N6-octanoyl-L-lysine. Octanoyl-[acp] + Glycine cleavage system H <=> [Glycine cleavage system H]-N6-octanoyl-L-lysine + Acyl-carrier protein (R12428, EC 2.3.1.181). Catalysed by lipoyl(octanoyl) transferase 2: 127698299.
Step 2: [Glycine cleavage system H]-N6-octanoyl-L-lysine => Dihydrolipoylprotein. [Glycine cleavage system H]-N6-octanoyl-L-lysine + [Fe-S] cluster scaffold protein carrying a [4Fe-4S]2+ cluster + 2 S-Adenosyl-L-methionine + 2 Reduced [2Fe-2S] ferredoxin + 8 H+ <=> Dihydrolipoylprotein + [Fe-S] cluster scaffold protein + 2 Hydrogen sulfide + 4 Fe2+ + 2 L-Methionine + 2 5'-Deoxyadenosine + 2 Oxidized [2Fe-2S] ferredoxin (R12424, EC 2.8.1.8). Catalysed by lipoyl synthase: 127726202.

Heme biosynthesis, plants and bacteria, glutamate => heme (module M00121, partly present)
Step 1: L-Glutamate => L-Glutamyl-tRNA(Glu). tRNA(Glu) + L-Glutamate + ATP <=> L-Glutamyl-tRNA(Glu) + Diphosphate + AMP (R05578, EC 6.1.1.17). Catalysed by glutamyl-tRNA synthetase: 127735242; bifunctional glutamyl/prolyl-tRNA synthetase: 127737650.
Step 2: L-Glutamyl-tRNA(Glu) => (S)-4-Amino-5-oxopentanoate. Reaction R04109. No gene is listed for this step.
Step 3: (S)-4-Amino-5-oxopentanoate => 5-Aminolevulinate. Reaction R02272. No gene is listed for this step.
Step 4: 5-Aminolevulinate => Porphobilinogen. 2 5-Aminolevulinate <=> Porphobilinogen + 2 H2O (R00036, EC 4.2.1.24). Catalysed by porphobilinogen synthase: 127729730.
Step 5: Porphobilinogen => Hydroxymethylbilane. 4 Porphobilinogen + H2O <=> Hydroxymethylbilane + 4 Ammonia (R00084, EC 2.5.1.61). Catalysed by hydroxymethylbilane synthase: 127701509.
Step 6: Hydroxymethylbilane => Uroporphyrinogen III. Reaction R03165. No gene is listed for this step.
Step 7: Uroporphyrinogen III => Coproporphyrinogen III. Uroporphyrinogen III <=> Coproporphyrinogen III + 4 CO2 (R03197, EC 4.1.1.37). Catalysed by uroporphyrinogen decarboxylase: 127709133.
Step 8: Coproporphyrinogen III => Protoporphyrinogen IX. Coproporphyrinogen III + Oxygen <=> Protoporphyrinogen IX + 2 CO2 + 2 H2O (R03220, EC 1.3.3.3). Catalysed by coproporphyrinogen III oxidase: 127724061.
Step 9: Protoporphyrinogen IX => Protoporphyrin. Protoporphyrinogen IX + 3 Oxygen <=> Protoporphyrin + 3 Hydrogen peroxide (R03222, EC 1.3.3.4). Catalysed by protoporphyrinogen/coproporphyrinogen III oxidase: 127698273.
Step 10: Protoporphyrin => Heme. Protoporphyrin + Fe2+ <=> Heme + 2 H+ (R00310, EC 4.98.1.1). Catalysed by protoporphyrin/coproporphyrin ferrochelatase: 127722158.

NAD biosynthesis, tryptophan => quinolinate => NAD (module M00912, partly present)
Step 1: L-Tryptophan => L-Formylkynurenine. L-Tryptophan + Oxygen <=> L-Formylkynurenine (R00678, EC 1.13.11.11, 1.13.11.52). Catalysed by tryptophan 2,3-dioxygenase: 127716691, 127721918, 127722179; indoleamine 2,3-dioxygenase: 127707726.
Step 2: L-Formylkynurenine => L-Kynurenine. L-Formylkynurenine + H2O <=> Formate + L-Kynurenine (R01959, EC 3.5.1.9). Catalysed by arylformamidase: 127725797.
Step 3: L-Kynurenine => 3-Hydroxy-L-kynurenine. L-Kynurenine + Oxygen + NADPH + H+ <=> 3-Hydroxy-L-kynurenine + NADP+ + H2O (R01960, EC 1.14.13.9). Catalysed by kynurenine 3-monooxygenase: 127739328.
Step 4: 3-Hydroxy-L-kynurenine => 3-Hydroxyanthranilate. Reaction R02668. No gene is listed for this step.
Step 5: 3-Hydroxyanthranilate => 2-Amino-3-carboxymuconate semialdehyde. 3-Hydroxyanthranilate + Oxygen <=> 2-Amino-3-carboxymuconate semialdehyde (R02665, EC 1.13.11.6). Catalysed by 3-hydroxyanthranilate 3,4-dioxygenase: 127739187.
Step 6: 2-Amino-3-carboxymuconate semialdehyde => Quinolinate. Quinolinate + H2O <=> 2-Amino-3-carboxymuconate semialdehyde (R04293). Non-enzymatic.
Step 7: Quinolinate => Nicotinate D-ribonucleotide. Nicotinate D-ribonucleotide + Diphosphate + CO2 <=> Quinolinate + 5-Phospho-alpha-D-ribose 1-diphosphate (R03348, EC 2.4.2.19). Catalysed by nicotinate-nucleotide pyrophosphorylase (carboxylating): 127710449.
Step 8: Nicotinate D-ribonucleotide => Deamino-NAD+. ATP + Nicotinate D-ribonucleotide <=> Diphosphate + Deamino-NAD+ (R03005, EC 2.7.7.1, 2.7.7.18). Catalysed by nicotinamide mononucleotide adenylyltransferase: 127735988.
Step 9: Deamino-NAD+ => NAD+. ATP + Deamino-NAD+ + L-Glutamine + H2O <=> AMP + Diphosphate + NAD+ + L-Glutamate (R00257, EC 6.3.5.1). Catalysed by NAD+ synthase (glutamine-hydrolysing): 127724545.

De novo pyrimidine biosynthesis, glutamine (+ PRPP) => UMP (module M00051, partly present)
Step 1: L-Glutamine => Carbamoyl phosphate. 2 ATP + L-Glutamine + HCO3- + H2O <=> 2 ADP + Orthophosphate + L-Glutamate + Carbamoyl phosphate (R00575, EC 6.3.5.5). Catalysed by carbamoyl-phosphate synthase / aspartate carbamoyltransferase / dihydroorotase: 127719905.
Step 2: Carbamoyl phosphate => N-Carbamoyl-L-aspartate. Carbamoyl phosphate + L-Aspartate <=> Orthophosphate + N-Carbamoyl-L-aspartate (R01397, EC 2.1.3.2). Catalysed by carbamoyl-phosphate synthase / aspartate carbamoyltransferase / dihydroorotase: 127719905.
Step 3: N-Carbamoyl-L-aspartate => (S)-Dihydroorotate. (S)-Dihydroorotate + H2O <=> N-Carbamoyl-L-aspartate (R01993, EC 3.5.2.3). Catalysed by carbamoyl-phosphate synthase / aspartate carbamoyltransferase / dihydroorotase: 127719905.
Step 4: (S)-Dihydroorotate => Orotate. (S)-Dihydroorotate + Quinone <=> Orotate + Hydroquinone (R01868, EC 1.3.5.2). Catalysed by dihydroorotate dehydrogenase: 127700428.
Step 5: Orotate + 5-Phospho-alpha-D-ribose 1-diphosphate => Orotidine 5'-phosphate. Orotidine 5'-phosphate + Diphosphate <=> Orotate + 5-Phospho-alpha-D-ribose 1-diphosphate (R01870, EC 2.4.2.10). Catalysed by uridine monophosphate synthetase: 127704800.
Step 6: Orotidine 5'-phosphate => UMP. Orotidine 5'-phosphate <=> UMP + CO2 (R00965, EC 4.1.1.23). Catalysed by uridine monophosphate synthetase: 127704800.

NAD biosynthesis, aspartate => quinolinate => NAD (module M00115, partly present)
Step 1: L-Aspartate => Iminoaspartate. L-Aspartate + NAD+ <=> Iminoaspartate + NADH + H+ (R07410, EC 1.4.1.21). Catalysed by aspartate dehydrogenase: 127712441. Alternatively: L-Aspartate + NADP+ <=> Iminoaspartate + NADPH + H+ (R07407, EC 1.4.1.21). Catalysed by aspartate dehydrogenase: 127712441.
Step 2: Iminoaspartate => Quinolinate. Reaction R04292. No gene is listed for this step.
Step 3: Quinolinate => Nicotinate D-ribonucleotide. Reaction R03348 (127710449), as in step 7 of module M00912.
Step 4: Nicotinate D-ribonucleotide => Deamino-NAD+. Reaction R03005 (127735988), as in step 8 of module M00912.
Step 5: Deamino-NAD+ => NAD+. Reaction R00257 (127724545), as in step 9 of module M00912.

Heme biosynthesis, bacteria, glutamyl-tRNA => coproporphyrin III => heme (module M00926, partly present)
Step 1: L-Glutamyl-tRNA(Glu) => (S)-4-Amino-5-oxopentanoate. Reaction R04109. No gene is listed for this step.
Step 2: (S)-4-Amino-5-oxopentanoate => 5-Aminolevulinate. Reaction R02272. No gene is listed for this step.
Step 3: 5-Aminolevulinate => Porphobilinogen. Reaction R00036 (127729730), as in step 4 of module M00121.
Step 4: Porphobilinogen => Hydroxymethylbilane. Reaction R00084 (127701509), as in step 5 of module M00121.
Step 5: Hydroxymethylbilane => Uroporphyrinogen III. Reaction R03165. No gene is listed for this step.
Step 6: Uroporphyrinogen III => Coproporphyrinogen III. Reaction R03197 (127709133), as in step 7 of module M00121.
Step 7: Coproporphyrinogen III => Coproporphyrin III. Coproporphyrinogen III + 3 Oxygen <=> Coproporphyrin III + 3 Hydrogen peroxide (R04178, EC 1.3.3.15). Catalysed by protoporphyrinogen/coproporphyrinogen III oxidase: 127698273.
Step 8: Coproporphyrin III => Fe-coproporphyrin III. Fe-coproporphyrin III + 2 H+ <=> Coproporphyrin III + Fe2+ (R11329, EC 4.99.1.9). Catalysed by protoporphyrin/coproporphyrin ferrochelatase: 127722158.
Step 9: Fe-coproporphyrin III => Heme. Reaction R11522. No gene is listed for this step.

Ascorbate biosynthesis, animals, glucose-1P => ascorbate (module M00129, partly present)
Step 1: D-Glucose 1-phosphate => UDP-glucose. UTP + D-Glucose 1-phosphate <=> Diphosphate + UDP-glucose (R00289, EC 2.7.7.9). Catalysed by UTP--glucose-1-phosphate uridylyltransferase: 127698661.
Step 2: UDP-glucose => UDP-glucuronate. UDP-glucose + H2O + 2 NAD+ <=> UDP-glucuronate + 2 NADH + 2 H+ (R00286, EC 1.1.1.22). Catalysed by UDPglucose 6-dehydrogenase: 127716409.
Step 3: UDP-glucuronate => beta-D-Glucuronoside. Reaction R01383. No gene is listed for this step.
Step 4: beta-D-Glucuronoside => D-Glucuronate. H2O + beta-D-Glucuronoside <=> D-Glucuronate + Alcohol (R01478, EC 3.2.1.31). Catalysed by beta-glucuronidase: 127711058, 127712220.
Step 5: D-Glucuronate => L-Gulonate. Reaction R01481. No gene is listed for this step.
Step 6: L-Gulonate => L-Gulono-1,4-lactone. L-Gulono-1,4-lactone + H2O <=> L-Gulonate (R02933, EC 3.1.1.17). Catalysed by gluconolactonase: 127706412, 127706417, 127710380, 127710385.
Step 7: L-Gulono-1,4-lactone => Ascorbate. Reaction R03184 then R00647 or R10053. No gene is listed for this step.

Pyrimidine ribonucleotide biosynthesis, UMP => UDP/UTP,CDP/CTP (module M00052, partly present)
Step 1: UMP <=> UDP. ATP + UMP <=> ADP + UDP (R00158, EC 2.7.4.14). Catalysed by UMP-CMP kinase: 127735378.
Step 2: UDP <=> UTP. ATP + UDP <=> ADP + UTP (R00156, EC 2.7.4.6). Catalysed by nucleoside-diphosphate kinase: 127726221, 127737942, 127738619; adenylate/nucleoside-diphosphate kinase: 127725428.
Step 3: UTP => CTP. Reaction R00571 or R00573. No gene is listed for this step.
Step 4: CTP <=> CDP. ATP + CDP <=> ADP + CTP (R00570, EC 2.7.4.6). Catalysed by nucleoside-diphosphate kinase: 127726221, 127737942, 127738619; adenylate/nucleoside-diphosphate kinase: 127725428.

Molybdenum cofactor biosynthesis, GTP => molybdenum cofactor (module M00880, partly present)
Step 1: GTP => (8S)-3',8-Cyclo-7,8-dihydroguanosine 5'-triphosphate. GTP + S-Adenosyl-L-methionine + Reduced acceptor <=> (8S)-3',8-Cyclo-7,8-dihydroguanosine 5'-triphosphate + 5'-Deoxyadenosine + L-Methionine + Acceptor (R09394, EC 4.1.99.22). Catalysed by GTP 3',8-cyclase / cyclic pyranopterin monophosphate synthase: 127738591.
Step 2: (8S)-3',8-Cyclo-7,8-dihydroguanosine 5'-triphosphate => Precursor Z. (8S)-3',8-Cyclo-7,8-dihydroguanosine 5'-triphosphate + H2O <=> Precursor Z + Diphosphate (R11372, EC 4.6.1.17). Catalysed by GTP 3',8-cyclase / cyclic pyranopterin monophosphate synthase: 127738591.
Step 3: Precursor Z => Molybdopterin. Precursor Z + 2 Thiocarboxy-[sulfur-carrier protein] <=> Molybdopterin + 2 Sulfur-carrier protein (R09395, EC 2.8.1.12). Catalysed by molybdopterin synthase catalytic subunit: 127734053.
Step 4: Molybdopterin => Adenylated molybdopterin. Reaction R09726. No gene is listed for this step.
Step 5: Adenylated molybdopterin => Molybdoenzyme molybdenum cofactor. Reaction R09735. No gene is listed for this step.

Further reactions
- Malonyl-[acp] methyl ester => 3-Ketoglutaryl-[acp] methyl ester. Malonyl-[acp] methyl ester + Malonyl-[acyl-carrier protein] <=> 3-Ketoglutaryl-[acp] methyl ester + CO2 + Acyl-carrier protein (R10115, EC 2.3.1.179). Catalysed by 3-oxoacyl-[acyl-carrier-protein] synthase II: 127705870.
- Glutaryl-[acp] methyl ester => 3-Ketopimeloyl-[acp] methyl ester. Glutaryl-[acp] methyl ester + Malonyl-[acyl-carrier protein] <=> 3-Ketopimeloyl-[acp] methyl ester + CO2 + Acyl-carrier protein (R10119, EC 2.3.1.179). Catalysed by 3-oxoacyl-[acyl-carrier-protein] synthase II: 127705870.
- Riboflavin => FMN. ATP + Riboflavin <=> ADP + FMN (R00549, EC 2.7.1.26). Catalysed by riboflavin kinase: 127732585.
- FMN => FAD. ATP + FMN <=> Diphosphate + FAD (R00161, EC 2.7.7.2). Catalysed by FAD synthetase: 127704851.
- 5-Methoxy-2-methyl-3-(all-trans-polyprenyl)benzene-1,4-diol => 3-Demethylubiquinol. 5-Methoxy-2-methyl-3-(all-trans-polyprenyl)benzene-1,4-diol + Reduced acceptor + Oxygen <=> 3-Demethylubiquinol + Acceptor + H2O (R12067, EC 1.14.99.60). Catalysed by 3-demethoxyubiquinol 3-hydroxylase: 127709306.
- Cob(II)yrinate a,c diamide => Adenosyl cobyrinate a,c diamide. 2 ATP + 2 Cob(II)yrinate a,c diamide + [Reduced NADPH---hemoprotein reductase] <=> 2 Triphosphate + 2 Adenosyl cobyrinate a,c diamide + [Oxidized NADPH---hemoprotein reductase] (R12184, EC 2.5.1.17). Catalysed by cob(I)alamin adenosyltransferase: 127711563.
- D-Fructose 6-phosphate => D-Mannose 6-phosphate. D-Mannose 6-phosphate <=> D-Fructose 6-phosphate (R00772, EC 5.3.1.8). Catalysed by mannose-6-phosphate isomerase: 127698278.
- D-Mannose 6-phosphate <=> D-Mannose 1-phosphate (R01818, EC 5.4.2.8). Catalysed by phosphomannomutase: 127708058.
- D-Mannose 1-phosphate => GDP-mannose. GTP + D-Mannose 1-phosphate <=> Diphosphate + GDP-mannose (R00885, EC 2.7.7.13). Catalysed by mannose-1-phosphate guanylyltransferase: 127701305, 127717495.
- Dihydropteroate => Dihydrofolate. ATP + Dihydropteroate + L-Glutamate <=> ADP + Orthophosphate + Dihydrofolate (R02237, EC 6.3.2.17). Catalysed by folylpolyglutamate synthase: 127702845, 127730233.
- 2-Oxo-3-hydroxy-4-phosphobutanoate <=> O-Phospho-4-hydroxy-L-threonine. O-Phospho-4-hydroxy-L-threonine + 2-Oxoglutarate <=> 2-Oxo-3-hydroxy-4-phosphobutanoate + L-Glutamate (R05085, EC 2.6.1.52). Catalysed by phosphoserine aminotransferase: 127699825.
- Pyridoxine phosphate => Pyridoxal phosphate. Pyridoxine phosphate + Oxygen <=> Hydrogen peroxide + Pyridoxal phosphate (R00278, EC 1.4.3.5). Catalysed by pyridoxamine 5'-phosphate oxidase: 127731137.
- Thiamin monophosphate => Thiamine. Thiamin monophosphate + H2O <=> Thiamine + Orthophosphate (R02135, EC 3.1.3.1). Catalysed by alkaline phosphatase: 127701947, 127719270, 127719873, 127720343, 127720595, 127720596, 127720748.
- L-Valine <=> 3-Methyl-2-oxobutanoic acid. L-Valine + 2-Oxoglutarate <=> 3-Methyl-2-oxobutanoic acid + L-Glutamate (R01214, EC 2.6.1.42). Catalysed by branched-chain amino acid aminotransferase: 127707003.
- 3-Aminopropanal => beta-Alanine. 3-Aminopropanal + NAD+ + H2O <=> beta-Alanine + NADH + H+ (R00904, EC 1.2.1.3). Catalysed by aldehyde dehydrogenase (NAD+): 127698226, 127726572, 127735829.
- [Lipoyl-carrier protein E2]-N6-octanoyl-L-lysine => Enzyme N6-(dihydrolipoyl)lysine. [Lipoyl-carrier protein E2]-N6-octanoyl-L-lysine + [Fe-S] cluster scaffold protein carrying a [4Fe-4S]2+ cluster + 2 S-Adenosyl-L-methionine + 2 Reduced [2Fe-2S] ferredoxin + 8 H+ <=> Enzyme N6-(dihydrolipoyl)lysine + [Fe-S] cluster scaffold protein + 2 Hydrogen sulfide + 4 Fe2+ + 2 L-Methionine + 2 5'-Deoxyadenosine + 2 Oxidized [2Fe-2S] ferredoxin (R12423, EC 2.8.1.8). Catalysed by lipoyl synthase: 127726202.
- D-Ribose 5-phosphate + D-Glyceraldehyde 3-phosphate + L-Glutamine => Pyridoxal phosphate. D-Ribose 5-phosphate + D-Glyceraldehyde 3-phosphate + L-Glutamine <=> Pyridoxal phosphate + L-Glutamate + 3 H2O + Orthophosphate (R10089, EC 4.3.3.6). Catalysed by pyridoxal 5'-phosphate synthase pdxS subunit: 127704532; pyridoxal 5'-phosphate synthase pdxT subunit: 127704537.
- 7,8-Dihydroneopterin 3'-triphosphate => 7,8-Dihydroneopterin. 7,8-Dihydroneopterin 3'-triphosphate + 3 H2O <=> 7,8-Dihydroneopterin + 3 Orthophosphate (R04620, EC 3.1.3.1). Catalysed by alkaline phosphatase: 127701947, 127719270, 127719873, 127720343, 127720595, 127720596, 127720748.
- Phylloquinol => Vitamin K1 epoxide. Gla protein + Vitamin K1 epoxide + H2O <=> Gla protein precursor + Phylloquinol + CO2 + Oxygen (R05144, EC 4.1.1.90). Catalysed by vitamin K-dependent gamma-carboxylase: 127709123.
- Vitamin K1 epoxide => Phylloquinone. Phylloquinone + Oxidized dithiothreitol + H2O <=> Vitamin K1 epoxide + Dithiothreitol (R03511, EC 1.17.4.4). Catalysed by vitamin-K-epoxide reductase (warfarin-sensitive): 127710581.
- Phylloquinone => Phylloquinol. Phylloquinone + NADH + H+ <=> Phylloquinol + NAD+ (R03816, EC 1.6.5.2). Catalysed by NAD(P)H dehydrogenase (quinone): 127738303.
- Heme => Heme O. Heme + H2O + trans,trans-Farnesyl diphosphate <=> Heme O + Diphosphate (R07411, EC 2.5.1.141). Catalysed by heme o synthase: 127707544.
- Heme O => Heme A. Heme O + H2O + 2 Acceptor <=> Heme A + 2 Reduced acceptor (R07412, EC 1.17.99.9). Catalysed by heme a synthase: 127735612.
- GTP => 7,8-Dihydroneopterin 3'-triphosphate. GTP + H2O <=> 7,8-Dihydroneopterin 3'-triphosphate + Formate (R00424, EC 3.5.4.16). Catalysed by GTP cyclohydrolase IA: 127738705.
- Menaquinol => 2,3-Epoxymenaquinone. 2,3-Epoxymenaquinone + Gla protein + H2O <=> Menaquinol + Gla protein precursor + CO2 + Oxygen (R09991, EC 4.1.1.90). Catalysed by vitamin K-dependent gamma-carboxylase: 127709123.
- 2,3-Epoxymenaquinone => Menaquinone. 2,3-Epoxymenaquinone + Dithiothreitol <=> Menaquinone + Oxidized dithiothreitol + H2O (R09992, EC 1.17.4.4). Catalysed by vitamin-K-epoxide reductase (warfarin-sensitive): 127710581.
- Menaquinone => Menaquinol. Menaquinone + H+ + NADH <=> Menaquinol + NAD+ (R02964, EC 1.6.5.2). Catalysed by NAD(P)H dehydrogenase (quinone): 127738303.
- NAD+ => NADP+. ATP + NAD+ <=> ADP + NADP+ (R00104, EC 2.7.1.23). Catalysed by NAD+ kinase: 127720296, 127728557.
- Tetrahydrofolate <=> THF-L-glutamate. ATP + Tetrahydrofolate + L-Glutamate <=> ADP + Orthophosphate + THF-L-glutamate (R00942, EC 6.3.2.17). Catalysed by folylpolyglutamate synthase: 127702845, 127730233.
- UDP-glucuronate <=> UDP-D-galacturonate (R01385, EC 5.1.3.6). Catalysed by UDP-glucuronate 4-epimerase: 127712522, 127730070.
- Enzyme N6-(dihydrolipoyl)lysine <=> Enzyme N6-(lipoyl)lysine. Enzyme N6-(dihydrolipoyl)lysine + NAD+ <=> Enzyme N6-(lipoyl)lysine + NADH + H+ (R07618, EC 1.8.1.4). Catalysed by dihydrolipoyl dehydrogenase: 127702260.
- Pyridoxal <=> Pyridoxal phosphate. Pyridoxal phosphate + H2O <=> Pyridoxal + Orthophosphate (R00173, EC 3.1.3.74). Catalysed by pyridoxal phosphate phosphatase PHOSPHO2: 127731215.
- Pyridoxal <=> Pyridoxal phosphate. ATP + Pyridoxal <=> ADP + Pyridoxal phosphate (R00174, EC 2.7.1.35). Catalysed by pyridoxine kinase: 127725415.
- L-Methionine => S-Adenosyl-L-methionine. Orthophosphate + Diphosphate + S-Adenosyl-L-methionine <=> ATP + L-Methionine + H2O (R00177, EC 2.5.1.6). Catalysed by S-adenosylmethionine synthetase: 127708817, 127716010, 127716011, 127716024.
- Nicotinate => Nicotinate D-ribonucleotide. Nicotinate D-ribonucleotide + Diphosphate + ADP + Orthophosphate <=> Nicotinate + 5-Phospho-alpha-D-ribose 1-diphosphate + ATP + H2O + H+ (R01724, EC 6.3.4.21). Catalysed by nicotinate phosphoribosyltransferase: 127732124.
- Cob(I)alamin => Cobamide coenzyme. ATP + Cob(I)alamin <=> Triphosphate + Cobamide coenzyme (R01492, EC 2.5.1.17). Catalysed by cob(I)alamin adenosyltransferase: 127711563.
- Pyridoxine <=> Pyridoxine phosphate. ATP + Pyridoxine <=> ADP + Pyridoxine phosphate (R01909, EC 2.7.1.35). Catalysed by pyridoxine kinase: 127725415.
- Pyridoxine <=> Pyridoxine phosphate. Pyridoxine + Orthophosphate <=> Pyridoxine phosphate + H2O (R01911, EC 3.1.3.74). Catalysed by pyridoxal phosphate phosphatase PHOSPHO2: 127731215.
- Retinol <=> Retinal. Retinol + NAD+ <=> Retinal + NADH + H+ (R02124, EC 1.1.1.105). Catalysed by 17beta-estradiol 17-dehydrogenase / all-trans-retinol dehydrogenase (NAD+) / 3alpha(17beta)-hydroxysteroid dehydrogenase (NAD+): 127719989; all-trans-retinol dehydrogenase (NAD+): 127723615.
- 3-(4-Hydroxyphenyl)pyruvate => Homogentisate. 3-(4-Hydroxyphenyl)pyruvate + Oxygen <=> Homogentisate + CO2 (R02521, EC 1.13.11.27). Catalysed by 4-hydroxyphenylpyruvate dioxygenase: 127711810.
- L-Cysteine => [Enzyme]-S-sulfanylcysteine. [Enzyme]-cysteine + L-Cysteine <=> [Enzyme]-S-sulfanylcysteine + L-Alanine (R07460, EC 2.8.1.7). Catalysed by cysteine desulfurase: 127700604.
- Retinol <=> Retinal. Retinol + NADP+ <=> Retinal + NADPH + H+ (R08379, EC 1.1.1.300). Catalysed by short-chain dehydrogenase/reductase 3: 127720562; retinol dehydrogenase 12: 127698690, 127704370, 127704756, 127704961, 127705413, 127705878, 127710516.
- THF-polyglutamate <=> THF-polyglutamate. ATP + THF-polyglutamate(n) + L-Glutamate <=> ADP + Orthophosphate + THF-polyglutamate(n+1) (R04241, EC 6.3.2.17). Catalysed by folylpolyglutamate synthase: 127702845, 127730233.
- THF-polyglutamate => Tetrahydrofolate. THF-polyglutamate + (n-1) H2O <=> Tetrahydrofolate + (n-1) L-Glutamate (R04242, EC 3.4.19.9). Catalysed by gamma-glutamyl hydrolase: 127709080.

Modules complete in this genome
- Ubiquinone biosynthesis, eukaryotes, 4-hydroxybenzoate + polyprenyl-PP => ubiquinone (M00128)
- Adenine ribonucleotide biosynthesis, IMP => ADP,ATP (M00049)
- C1-unit interconversion, eukaryotes (M00141)
- Glutathione biosynthesis, glutamate => glutathione (M00118)
- Coenzyme A biosynthesis, pantothenate => CoA (M00120)
- Lipoic acid biosynthesis, eukaryotes, octanoyl-ACP => dihydrolipoyl-H (M00882)
- Pyridoxal phosphate biosynthesis, R5P + glyceraldehyde-3P + glutamine => pyridoxal-P (M00916)
